# Biosynthesis of secondary metabolites - Mycobacterium novum (part 3 of 3)
KEGG pathway mnm01110
Organism: Mycobacterium novum (Prokaryotes > Bacteria > Actinomycetota > Mycobacterium)
The steps and any description are KEGG's general ones. This genome's genes are matched to them by orthology.
Only part of this genome's gene assignments is listed here.

[Further reactions]
  N-Acetyl-L-glutamate 5-semialdehyde <=> N-Acetyl-L-glutamate 5-phosphate. N-Acetyl-L-glutamate 5-semialdehyde + Orthophosphate + NADP+ <=> N-Acetyl-L-glutamate 5-phosphate + NADPH + H+ (R03443, EC 1.2.1.38). Catalysed by N-acetyl-gamma-glutamyl-phosphate reductase: argC (MNVM_00390).
  sn-Glycerol 3-phosphate <=> Glycerone phosphate. sn-Glycerol 3-phosphate + NAD+ <=> Glycerone phosphate + NADH + H+ (R00842, EC 1.1.1.94). Catalysed by glycerol-3-phosphate dehydrogenase (NAD(P)+): gpsA2 (MNVM_12630), gpsA (MNVM_33650).
  sn-Glycerol 3-phosphate <=> Glycerone phosphate. sn-Glycerol 3-phosphate + NADP+ <=> Glycerone phosphate + NADPH + H+ (R00844, EC 1.1.1.94). Catalysed by glycerol-3-phosphate dehydrogenase (NAD(P)+): gpsA2, gpsA.
  sn-Glycerol 3-phosphate <=> Glycerone phosphate. sn-Glycerol 3-phosphate + FAD <=> Glycerone phosphate + FADH2 (R00848, EC 1.1.5.3). Catalysed by glycerol-3-phosphate dehydrogenase: glpD1 (MNVM_02440), glpD2 (MNVM_29440).
  sn-Glycerol 3-phosphate <=> 1-Acyl-sn-glycerol 3-phosphate. sn-Glycerol 3-phosphate + Acyl-CoA <=> 1-Acyl-sn-glycerol 3-phosphate + CoA (R00851, EC 2.3.1.15). Catalysed by glycerol-3-phosphate O-acyltransferase: plsB (MNVM_04640).
  D-Ribulose 5-phosphate <=> D-Xylulose 5-phosphate (R01529, EC 5.1.3.1). Catalysed by ribulose-phosphate 3-epimerase: rpe (MNVM_37590).
  2-Polyprenyl-6-methoxy-1,4-benzoquinone <=> 2-Polyprenyl-3-methyl-6-methoxy-1,4-benzoquinone. 2-Polyprenyl-6-methoxy-1,4-benzoquinone + S-Adenosyl-L-methionine <=> 2-Polyprenyl-3-methyl-6-methoxy-1,4-benzoquinone + S-Adenosyl-L-homocysteine (R08774). Catalysed by demethylmenaquinone methyltransferase / 2-methoxy-6-polyprenyl-1,4-benzoquinol methylase: menG.
  D-Fructose 6-phosphate <=> D-Fructose 1,6-bisphosphate. ATP + D-Fructose 6-phosphate <=> ADP + D-Fructose 1,6-bisphosphate (R00756, EC 2.7.1.11). Catalysed by ATP-dependent phosphofructokinase / diphosphate-dependent phosphofructokinase: MNVM_11850, pfkA (MNVM_33170).
  D-Fructose 1,6-bisphosphate <=> Glycerone phosphate + D-Glyceraldehyde 3-phosphate (R01068, EC 4.1.2.13). Catalysed by fructose-bisphosphate aldolase, class II: fba (MNVM_14640).
  D-Glyceraldehyde 3-phosphate <=> Glycerone phosphate (R01015, EC 5.3.1.1). Catalysed by triosephosphate isomerase (TIM): tpiA (MNVM_37750).
  D-Glyceraldehyde 3-phosphate <=> 3-Phospho-D-glyceroyl phosphate. D-Glyceraldehyde 3-phosphate + Orthophosphate + NAD+ <=> 3-Phospho-D-glyceroyl phosphate + NADH + H+ (R01061, EC 1.2.1.12). Catalysed by glyceraldehyde 3-phosphate dehydrogenase (phosphorylating): gapA (MNVM_37730).
  D-Glyceraldehyde 3-phosphate + D-Fructose 6-phosphate <=> D-Erythrose 4-phosphate + D-Xylulose 5-phosphate. D-Fructose 6-phosphate + D-Glyceraldehyde 3-phosphate <=> D-Erythrose 4-phosphate + D-Xylulose 5-phosphate (R01067, EC 2.2.1.1). Catalysed by transketolase: tkt (MNVM_37860).
  D-Glyceraldehyde 3-phosphate + Sedoheptulose 7-phosphate <=> D-Xylulose 5-phosphate + D-Ribose 5-phosphate. Sedoheptulose 7-phosphate + D-Glyceraldehyde 3-phosphate <=> D-Ribose 5-phosphate + D-Xylulose 5-phosphate (R01641, EC 2.2.1.1). Catalysed by transketolase: tkt.
  D-Ribose 5-phosphate <=> 5-Phospho-alpha-D-ribose 1-diphosphate. ATP + D-Ribose 5-phosphate <=> AMP + 5-Phospho-alpha-D-ribose 1-diphosphate (R01049, EC 2.7.6.1). Catalysed by ribose-phosphate pyrophosphokinase: prs (MNVM_08600).
  D-Ribose 5-phosphate <=> D-Ribulose 5-phosphate (R01056, EC 5.3.1.6). Catalysed by ribose 5-phosphate isomerase B: rpiB (MNVM_04460).
  D-Glyceraldehyde 3-phosphate + Sedoheptulose 7-phosphate <=> D-Erythrose 4-phosphate + D-Fructose 6-phosphate. Sedoheptulose 7-phosphate + D-Glyceraldehyde 3-phosphate <=> D-Erythrose 4-phosphate + D-Fructose 6-phosphate (R08575, EC 2.2.1.2). Catalysed by transaldolase: tal (MNVM_37850).
  D-Fructose 6-phosphate <=> D-Fructose 1,6-bisphosphate. D-Fructose 1,6-bisphosphate + H2O <=> D-Fructose 6-phosphate + Orthophosphate (R00762, EC 3.1.3.11). Catalysed by fructose-1,6-bisphosphatase II: glpX (MNVM_07840).
  D-Fructose 6-phosphate <=> D-Fructose 1,6-bisphosphate. Diphosphate + D-Fructose 6-phosphate <=> Orthophosphate + D-Fructose 1,6-bisphosphate (R00764, EC 2.7.1.90). Catalysed by ATP-dependent phosphofructokinase / diphosphate-dependent phosphofructokinase: MNVM_11850, pfkA.
  2-Oxoadipate <=> Glutaryl-CoA. 2-Oxoadipate + CoA + NAD+ <=> Glutaryl-CoA + CO2 + NADH + H+ (R01933, EC 1.2.1.-). Catalysed by dihydrolipoyl dehydrogenase: lpdA.
  Glutaryl-CoA <=> Crotonoyl-CoA. Glutaryl-CoA + Electron-transferring flavoprotein <=> Crotonoyl-CoA + Reduced electron-transferring flavoprotein + CO2 (R02488, EC 1.3.8.6). Catalysed by glutaryl-CoA dehydrogenase: fadE7 (MNVM_31220).
  Indole <=> L-Tryptophan. L-Serine + Indole <=> L-Tryptophan + H2O (R00674, EC 4.2.1.20). Catalysed by tryptophan synthase alpha chain: trpA; tryptophan synthase beta chain: trpB.
  Urea <=> Urea-1-carboxylate. ATP + Urea + HCO3- <=> ADP + Orthophosphate + Urea-1-carboxylate (R00774, EC 6.3.4.6). Catalysed by urea/guanidine carboxylase: MNVM_33870.
  L-Arginine <=> Agmatine. L-Arginine <=> Agmatine + CO2 (R00566, EC 4.1.1.19). Catalysed by arginine decarboxylase: MNVM_29790.
  Propanoyl-CoA <=> (S)-Methylmalonyl-CoA. ATP + Propanoyl-CoA + HCO3- <=> ADP + Orthophosphate + (S)-Methylmalonyl-CoA (R01859, EC 6.4.1.3). Catalysed by acetyl-CoA/propionyl-CoA/long-chain acyl-CoA carboxylase, biotin carboxylase, biotin carboxyl carrier protein: MNVM_30250; acetyl-CoA/propionyl-CoA carboxylase carboxyl transferase subunit: accD6; propionyl-CoA/long-chain acyl-CoA carboxylase carboxyl transferase subunit: MNVM_30310.
  Prephenate <=> 3-(4-Hydroxyphenyl)pyruvate. Prephenate + NAD+ <=> 3-(4-Hydroxyphenyl)pyruvate + CO2 + NADH + H+ (R01728, EC 1.3.1.12). Catalysed by prephenate dehydrogenase: tyrA (MNVM_21640).
  Isocitrate <=> Oxalosuccinate. Isocitrate + NADP+ <=> Oxalosuccinate + NADPH + H+ (R01899, EC 1.1.1.42). Catalysed by isocitrate dehydrogenase: icd2 (MNVM_28830).
  Oxalosuccinate <=> 2-Oxoglutarate. Oxalosuccinate <=> 2-Oxoglutarate + CO2 (R00268, EC 1.1.1.42). Catalysed by isocitrate dehydrogenase: icd2.
  (S)-Malate <=> Oxaloacetate. (S)-Malate + Quinone <=> Oxaloacetate + Hydroquinone (R00361, EC 1.1.5.4). Catalysed by malate dehydrogenase (quinone): mqo (MNVM_34750).
  (S)-Malate <=> Fumarate. (S)-Malate <=> Fumarate + H2O (R01082, EC 4.2.1.2). Catalysed by fumarate hydratase, class II: fumC (MNVM_07850).
  alpha-D-Glucose 6-phosphate <=> beta-D-Glucose 6-phosphate (R02739, EC 5.3.1.9). Catalysed by glucose-6-phosphate isomerase: pgi (MNVM_09490).
  beta-D-Glucose 6-phosphate <=> D-Glucono-1,5-lactone 6-phosphate. beta-D-Glucose 6-phosphate + NADP+ <=> D-Glucono-1,5-lactone 6-phosphate + NADPH + H+ (R02736, EC 1.1.1.363, 1.1.1.49). Catalysed by glucose-6-phosphate 1-dehydrogenase: zwf2 (MNVM_37840), zwf1 (MNVM_40760).
  D-Glucono-1,5-lactone 6-phosphate <=> 6-Phospho-D-gluconate. D-Glucono-1,5-lactone 6-phosphate + H2O <=> 6-Phospho-D-gluconate (R02035, EC 3.1.1.31). Catalysed by 6-phosphogluconolactonase: pgl (MNVM_37820).
  6-Phospho-D-gluconate <=> D-Ribulose 5-phosphate. 6-Phospho-D-gluconate + NADP+ <=> D-Ribulose 5-phosphate + CO2 + NADPH + H+ (R01528, EC 1.1.1.44). Catalysed by 6-phosphogluconate dehydrogenase: gnd2 (MNVM_40750), gnd1 (MNVM_41140).
  6-Phospho-D-gluconate <=> D-Ribulose 5-phosphate. 6-Phospho-D-gluconate + NAD+ <=> D-Ribulose 5-phosphate + CO2 + NADH + H+ (R10221, EC 1.1.1.343). Catalysed by 6-phosphogluconate dehydrogenase: gnd2, gnd1.
  beta-D-Glucose 6-phosphate <=> D-Glucono-1,5-lactone 6-phosphate. beta-D-Glucose 6-phosphate + NAD+ <=> D-Glucono-1,5-lactone 6-phosphate + NADH + H+ (R10907, EC 1.1.1.363). Catalysed by glucose-6-phosphate 1-dehydrogenase: zwf2, zwf1.
  alpha-D-Glucose 6-phosphate <=> beta-D-Fructose 6-phosphate (R02740, EC 5.3.1.9). Catalysed by glucose-6-phosphate isomerase: pgi.
  alpha-D-Glucose 6-phosphate <=> D-Fructose 6-phosphate (R13199, EC 5.3.1.9). Catalysed by glucose-6-phosphate isomerase: pgi.
  D-Glucose 6-phosphate <=> D-Glucose. ATP + D-Glucose <=> ADP + D-Glucose 6-phosphate (R00299, EC 2.7.1.2). Catalysed by glucokinase: MNVM_11600.
  D-Glucose 6-phosphate <=> D-Fructose 6-phosphate (R00771, EC 5.3.1.9). Catalysed by glucose-6-phosphate isomerase: pgi.
  D-Glucose 6-phosphate <=> 1D-myo-Inositol 3-phosphate (R07324, EC 5.5.1.4). Catalysed by myo-inositol-1-phosphate synthase: ino1 (MNVM_18560).
  1D-myo-Inositol 3-phosphate <=> myo-Inositol. 1D-myo-Inositol 3-phosphate + H2O <=> myo-Inositol + Orthophosphate (R01187, EC 3.1.3.25). Catalysed by myo-inositol-1(or 4)-monophosphatase: suhB (MNVM_15910), impA (MNVM_39090).
  Starch <=> D-Glucose 1-phosphate. Starch + Orthophosphate <=> Amylose + D-Glucose 1-phosphate (R02111, EC 2.4.1.1). Catalysed by glycogen phosphorylase: glgP (MNVM_05260); 4-alpha-glucanotransferase: malQ (MNVM_23370).
  Starch <=> Maltose + Dextrin. Starch <=> Dextrin + Maltose (R02112, EC 3.2.1.1). Catalysed by maltose alpha-D-glucosyltransferase / alpha-amylase: treS (MNVM_23360).
  Maltodextrin <=> Maltose. Maltodextrin + H2O <=> Maltose (R11262, EC 3.2.1.1). Catalysed by maltose alpha-D-glucosyltransferase / alpha-amylase: treS.
  alpha,alpha-Trehalose <=> D-Glucose. alpha,alpha-Trehalose + H2O <=> 2 D-Glucose (R00010, EC 3.2.1.28). Catalysed by alpha,alpha-trehalase: MNVM_03820.
  L-Homoserine <=> O-Succinyl-L-homoserine. Succinyl-CoA + L-Homoserine <=> CoA + O-Succinyl-L-homoserine (R01777, EC 2.3.1.46). Catalysed by homoserine O-acetyltransferase/O-succinyltransferase: metX (MNVM_28810).
  O-Succinyl-L-homoserine <=> Succinate + L-Cystathionine. O-Succinyl-L-homoserine + L-Cysteine <=> L-Cystathionine + Succinate (R03260, EC 2.5.1.48). Catalysed by cystathionine gamma-synthase: metB (MNVM_08120).
  Succinate <=> Succinyl-CoA. ATP + Succinate + CoA <=> ADP + Orthophosphate + Succinyl-CoA (R00405, EC 6.2.1.5). Catalysed by succinyl-CoA synthetase alpha subunit: sucD (MNVM_09430); succinyl-CoA synthetase beta subunit: sucC (MNVM_09440).
  Succinate <=> Fumarate. Quinone + Succinate <=> Hydroquinone + Fumarate (R02164, EC 1.3.5.1). Catalysed by succinate dehydrogenase flavoprotein subunit: MNVM_15870, sdhA (MNVM_29260); succinate dehydrogenase iron-sulfur subunit: MNVM_15880, sdhB (MNVM_29250); succinate dehydrogenase cytochrome b subunit: sdhC (MNVM_29280); succinate dehydrogenase membrane anchor subunit: sdhD (MNVM_29270).
  L-Threonine <=> 2-Oxobutanoate. L-Threonine <=> 2-Oxobutanoate + Ammonia (R00996, EC 4.3.1.19). Catalysed by threonine dehydratase: ilvA.
  Fe-coproporphyrin III <=> Coproporphyrin III. Fe-coproporphyrin III + 2 H+ <=> Coproporphyrin III + Fe2+ (R11329, EC 4.99.1.9). Catalysed by protoporphyrin/coproporphyrin ferrochelatase: hemH.
  Aminofructose 6-phosphate <=> Iminoerythrose 4-phosphate. Aminofructose 6-phosphate + D-Ribose 5-phosphate <=> Iminoerythrose 4-phosphate + Sedoheptulose 7-phosphate (R06590, EC 2.2.1.1). Catalysed by transketolase: tkt.
  AMP <=> ADP. ATP + AMP <=> 2 ADP (R00127, EC 2.7.4.3). Catalysed by adenylate kinase: adk (MNVM_27750).
  IMP <=> 1-(5'-Phosphoribosyl)-5-formamido-4-imidazolecarboxamide. IMP + H2O <=> 1-(5'-Phosphoribosyl)-5-formamido-4-imidazolecarboxamide (R01127, EC 3.5.4.10). Catalysed by phosphoribosylaminoimidazolecarboxamide formyltransferase / IMP cyclohydrolase: purH (MNVM_09360).
  IMP <=> Xanthosine 5'-phosphate. IMP + NAD+ + H2O <=> Xanthosine 5'-phosphate + NADH + H+ (R01130, EC 1.1.1.205). Catalysed by IMP dehydrogenase: guaB (MNVM_28470), MNVM_28480.
  Xanthosine 5'-phosphate <=> Xanthine. Xanthosine 5'-phosphate + Diphosphate <=> Xanthine + 5-Phospho-alpha-D-ribose 1-diphosphate (R02142, EC 2.4.2.8). Catalysed by hypoxanthine phosphoribosyltransferase: hpt (MNVM_22930).
  Xanthosine <=> Xanthine. Xanthosine + H2O <=> Xanthine + D-Ribose (R02143, EC 3.2.2.1). Catalysed by purine nucleosidase: iunH (MNVM_28550).
  Xanthosine <=> Xanthine. Xanthosine + Orthophosphate <=> Xanthine + alpha-D-Ribose 1-phosphate (R02297, EC 2.4.2.1). Catalysed by purine-nucleoside phosphorylase: punA (MNVM_29390).
  L-Asparagine <=> L-Aspartate. L-Asparagine + H2O <=> L-Aspartate + Ammonia (R00485, EC 3.5.1.1). Catalysed by L-asparaginase: ansA (MNVM_38660).
  Sulfate <=> Adenylyl sulfate. ATP + Sulfate <=> Diphosphate + Adenylyl sulfate (R00529, EC 2.7.7.4). Catalysed by bifunctional enzyme CysN/CysC: cysNC (MNVM_05780); sulfate adenylyltransferase subunit 2: cysD (MNVM_05790).
  L-Asparagine <=> L-Aspartate. ATP + L-Aspartate + L-Glutamine + H2O <=> AMP + Diphosphate + L-Asparagine + L-Glutamate (R00578, EC 6.3.5.4). Catalysed by asparagine synthase (glutamine-hydrolysing): asnB_1 (MNVM_01710), asnB_2 (MNVM_24400).
  Ethanol <=> Acetaldehyde. Ethanol + NADP+ <=> Acetaldehyde + NADPH + H+ (R00746, EC 1.1.1.2). Catalysed by alcohol dehydrogenase (NADP+): adhC2 (MNVM_32720).
  Ethanol <=> Acetaldehyde. Ethanol + NAD+ <=> Acetaldehyde + NADH + H+ (R00754, EC 1.1.1.1). Catalysed by alcohol dehydrogenase: MNVM_36590; S-(hydroxymethyl)glutathione dehydrogenase / alcohol dehydrogenase: MNVM_16730, adhB (MNVM_24700); alcohol dehydrogenase, propanol-preferring: adhA (MNVM_41020).
  5-Phosphoribosylamine <=> 5-Phospho-alpha-D-ribose 1-diphosphate. 5-Phosphoribosylamine + Diphosphate + L-Glutamate <=> L-Glutamine + 5-Phospho-alpha-D-ribose 1-diphosphate + H2O (R01072, EC 2.4.2.14). Catalysed by amidophosphoribosyltransferase: purF (MNVM_25140).
  L-Leucine <=> 4-Methyl-2-oxopentanoate. L-Leucine + 2-Oxoglutarate <=> 4-Methyl-2-oxopentanoate + L-Glutamate (R01090, EC 2.6.1.42). Catalysed by branched-chain amino acid aminotransferase: ilvE.
  Butanoyl-CoA <=> Crotonoyl-CoA. Butanoyl-CoA + FAD <=> FADH2 + Crotonoyl-CoA (R01175, EC 1.3.3.6, 1.3.8.7). Catalysed by acyl-CoA oxidase: MNVM_03110; acyl-CoA dehydrogenase: MNVM_09120, MNVM_09720, MNVM_10770, MNVM_10810, MNVM_11120, MNVM_15690, MNVM_19210, MNVM_32140, fadE23 (MNVM_32200), acd_2 (MNVM_35310).
  alpha-D-Glucose <=> beta-D-Glucose (R01602, EC 5.1.3.3). Catalysed by aldose 1-epimerase: MNVM_14780.
  beta-D-Glucose <=> beta-D-Glucose 6-phosphate. ATP + beta-D-Glucose <=> ADP + beta-D-Glucose 6-phosphate (R01600, EC 2.7.1.2). Catalysed by glucokinase: MNVM_11600.
  beta-D-Glucose <=> beta-D-Glucose 6-phosphate. Polyphosphate + beta-D-Glucose <=> Polyphosphate + beta-D-Glucose 6-phosphate (R02187, EC 2.7.1.63). Catalysed by polyphosphate glucokinase: MNVM_36040.
  Apo-[acyl-carrier protein] <=> Acyl-carrier protein. CoA + Apo-[acyl-carrier protein] <=> Adenosine 3',5'-bisphosphate + Acyl-carrier protein (R01625, EC 2.7.8.7). Catalysed by holo-[acyl-carrier protein] synthase: acpS (MNVM_05020).
  alpha-D-Glucose <=> alpha-D-Glucose 6-phosphate. ATP + alpha-D-Glucose <=> ADP + alpha-D-Glucose 6-phosphate (R01786, EC 2.7.1.2). Catalysed by glucokinase: MNVM_11600.
  (S)-3-Hydroxybutanoyl-CoA <=> Acetoacetyl-CoA. (S)-3-Hydroxybutanoyl-CoA + NAD+ <=> Acetoacetyl-CoA + NADH + H+ (R01975, EC 1.1.1.35). Catalysed by 3-hydroxyacyl-CoA dehydrogenase / enoyl-CoA hydratase / 3-hydroxybutyryl-CoA epimerase: fadB_1 (MNVM_10580).
  alpha-D-Glucose <=> alpha-D-Glucose 6-phosphate. Polyphosphate + alpha-D-Glucose <=> Polyphosphate + alpha-D-Glucose 6-phosphate (R02189, EC 2.7.1.63). Catalysed by polyphosphate glucokinase: MNVM_36040.
  N-Acetylornithine <=> N-Acetyl-L-glutamate 5-semialdehyde. N-Acetylornithine + 2-Oxoglutarate <=> N-Acetyl-L-glutamate 5-semialdehyde + L-Glutamate (R02283, EC 2.6.1.11). Catalysed by acetylornithine/N-succinyldiaminopimelate aminotransferase: argD (MNVM_00360).
  Long-chain alcohol <=> Wax ester. Long-chain acyl-CoA + Long-chain alcohol <=> CoA + Wax ester (R13459, EC 2.3.1.75). Catalysed by wax synthase / diacylglycerol O-acyltransferase: MNVM_04660, MNVM_12790, MNVM_16350, MNVM_21710, MNVM_24330, MNVM_30860, MNVM_30980, MNVM_35490.
  (S)-3-Hydroxybutanoyl-CoA <=> Crotonoyl-CoA. (S)-3-Hydroxybutanoyl-CoA <=> Crotonoyl-CoA + H2O (R03026, EC 4.2.1.17). Catalysed by enoyl-CoA hydratase: echA14 (MNVM_04670), echA8 (MNVM_08210), echA17 (MNVM_32810), MNVM_38080; 3-hydroxyacyl-CoA dehydrogenase / enoyl-CoA hydratase / 3-hydroxybutyryl-CoA epimerase: fadB_1.
  (S)-2-Methylbutanoyl-CoA <=> 2-Methylbut-2-enoyl-CoA. (S)-2-Methylbutanoyl-CoA + Acceptor <=> 2-Methylbut-2-enoyl-CoA + Reduced acceptor (R03172, EC 1.3.8.5, 1.3.8.7). Catalysed by acyl-CoA dehydrogenase: MNVM_09120, MNVM_09720, MNVM_10770, MNVM_10810, MNVM_11120, MNVM_15690, MNVM_19210, MNVM_32140, fadE23, acd_2; short-chain 2-methylacyl-CoA dehydrogenase: fadE19 (MNVM_04810).
  Links (S)-2-Methylbutanoyl-CoA and CoA. (S)-2-Methylbutanoyl-CoA + Enzyme N6-(dihydrolipoyl)lysine <=> CoA + [Dihydrolipoyllysine-residue (2-methylpropanoyl)transferase] S-(2-methylbutanoyl)dihydrolipoyllysine (R03174, EC 2.3.1.168). Catalysed by 2-oxoisovalerate dehydrogenase E2 component (dihydrolipoyl transacylase): MNVM_04680.
  (S,S)-Butane-2,3-diol <=> (S)-Acetoin. (S,S)-Butane-2,3-diol + NAD+ <=> (S)-Acetoin + NADH + H+ (R03707, EC 1.1.1.76). Catalysed by meso-butanediol dehydrogenase / (S,S)-butanediol dehydrogenase / diacetyl reductase: MNVM_09710.
  5-Phosphoribosylamine <=> 5'-Phosphoribosylglycinamide. ATP + 5-Phosphoribosylamine + Glycine <=> ADP + Orthophosphate + 5'-Phosphoribosylglycinamide (R04144, EC 6.3.4.13). Catalysed by phosphoribosylamine---glycine ligase: purD (MNVM_24860).
  5'-Phosphoribosylglycinamide <=> 5'-Phosphoribosyl-N-formylglycinamide. 10-Formyltetrahydrofolate + 5'-Phosphoribosylglycinamide <=> Tetrahydrofolate + 5'-Phosphoribosyl-N-formylglycinamide (R04325, EC 2.1.2.2). Catalysed by phosphoribosylglycinamide formyltransferase 1: purN (MNVM_09370).
  5'-Phosphoribosyl-N-formylglycinamide <=> 2-(Formamido)-N1-(5'-phosphoribosyl)acetamidine. ATP + 5'-Phosphoribosyl-N-formylglycinamide + L-Glutamine + H2O <=> ADP + Orthophosphate + 2-(Formamido)-N1-(5'-phosphoribosyl)acetamidine + L-Glutamate (R04463, EC 6.3.5.3). Catalysed by phosphoribosylformylglycinamidine synthase subunit PurS: purS (MNVM_25060); phosphoribosylformylglycinamidine synthase subunit PurQ / glutaminase: purQ; phosphoribosylformylglycinamidine synthase subunit PurL: purL (MNVM_25110).
  2-(Formamido)-N1-(5'-phosphoribosyl)acetamidine <=> Aminoimidazole ribotide. ATP + 2-(Formamido)-N1-(5'-phosphoribosyl)acetamidine <=> ADP + Orthophosphate + Aminoimidazole ribotide (R04208, EC 6.3.3.1). Catalysed by phosphoribosylformylglycinamidine cyclo-ligase: purM (MNVM_25290).
  Aminoimidazole ribotide <=> 5-Carboxyamino-1-(5-phospho-D-ribosyl)imidazole. ATP + Aminoimidazole ribotide + HCO3- <=> ADP + Orthophosphate + 5-Carboxyamino-1-(5-phospho-D-ribosyl)imidazole (R07404, EC 6.3.4.18). Catalysed by 5-(carboxyamino)imidazole ribonucleotide synthase: purK (MNVM_30370).
  5-Carboxyamino-1-(5-phospho-D-ribosyl)imidazole <=> 1-(5-Phospho-D-ribosyl)-5-amino-4-imidazolecarboxylate (R07405, EC 5.4.99.18). Catalysed by 5-(carboxyamino)imidazole ribonucleotide mutase: purE (MNVM_30380).
  1-(5-Phospho-D-ribosyl)-5-amino-4-imidazolecarboxylate <=> 1-(5'-Phosphoribosyl)-5-amino-4-(N-succinocarboxamide)-imidazole. ATP + 1-(5-Phospho-D-ribosyl)-5-amino-4-imidazolecarboxylate + L-Aspartate <=> ADP + Orthophosphate + 1-(5'-Phosphoribosyl)-5-amino-4-(N-succinocarboxamide)-imidazole (R04591, EC 6.3.2.6). Catalysed by phosphoribosylaminoimidazole-succinocarboxamide synthase: purC (MNVM_24990).
  1-(5'-Phosphoribosyl)-5-amino-4-(N-succinocarboxamide)-imidazole <=> 1-(5'-Phosphoribosyl)-5-amino-4-imidazolecarboxamide. 1-(5'-Phosphoribosyl)-5-amino-4-(N-succinocarboxamide)-imidazole <=> Fumarate + 1-(5'-Phosphoribosyl)-5-amino-4-imidazolecarboxamide (R04559, EC 4.3.2.2). Catalysed by adenylosuccinate lyase: purB (MNVM_24930).
  1-(5'-Phosphoribosyl)-5-amino-4-imidazolecarboxamide <=> 1-(5'-Phosphoribosyl)-5-formamido-4-imidazolecarboxamide. 10-Formyltetrahydrofolate + 1-(5'-Phosphoribosyl)-5-amino-4-imidazolecarboxamide <=> Tetrahydrofolate + 1-(5'-Phosphoribosyl)-5-formamido-4-imidazolecarboxamide (R04560, EC 2.1.2.3). Catalysed by phosphoribosylaminoimidazolecarboxamide formyltransferase / IMP cyclohydrolase: purH.
  5'-Phosphoribosylglycinamide <=> 5'-Phosphoribosyl-N-formylglycinamide. Formate + ATP + 5'-Phosphoribosylglycinamide <=> ADP + Orthophosphate + 5'-Phosphoribosyl-N-formylglycinamide (R06974, EC 6.3.1.21). Catalysed by phosphoribosylglycinamide formyltransferase 2: purT (MNVM_14540).
  (2S,3S)-3-Hydroxy-2-methylbutanoyl-CoA <=> 2-Methylacetoacetyl-CoA. (2S,3S)-3-Hydroxy-2-methylbutanoyl-CoA + NAD+ <=> 2-Methylacetoacetyl-CoA + NADH + H+ (R04203, EC 1.1.1.35). Catalysed by 3-hydroxyacyl-CoA dehydrogenase / enoyl-CoA hydratase / 3-hydroxybutyryl-CoA epimerase: fadB_1.
  (2S,3S)-3-Hydroxy-2-methylbutanoyl-CoA <=> 2-Methylbut-2-enoyl-CoA. (2S,3S)-3-Hydroxy-2-methylbutanoyl-CoA <=> 2-Methylbut-2-enoyl-CoA + H2O (R04204, EC 4.2.1.17). Catalysed by enoyl-CoA hydratase: echA14, echA8, echA17, MNVM_38080; 3-hydroxyacyl-CoA dehydrogenase / enoyl-CoA hydratase / 3-hydroxybutyryl-CoA epimerase: fadB_1.
  2-Octaprenyl-6-methoxy-1,4-benzoquinone <=> 2-Octaprenyl-3-methyl-6-methoxy-1,4-benzoquinone. 2-Octaprenyl-6-methoxy-1,4-benzoquinone + S-Adenosyl-L-methionine <=> 2-Octaprenyl-3-methyl-6-methoxy-1,4-benzoquinone + S-Adenosyl-L-homocysteine (R04990). Catalysed by demethylmenaquinone methyltransferase / 2-methoxy-6-polyprenyl-1,4-benzoquinol methylase: menG.
  1,7-Dimethylxanthine <=> 5-Acetylamino-6-formylamino-3-methyluracil (R07940, EC 2.3.1.5). Catalysed by arylamine N-acetyltransferase: MNVM_16320.
  meso-2,3-Butanediol <=> (R)-Acetoin. meso-2,3-Butanediol + NAD+ <=> (R)-Acetoin + NADH + H+ (R10505, EC 1.1.1.-). Catalysed by meso-butanediol dehydrogenase / (S,S)-butanediol dehydrogenase / diacetyl reductase: MNVM_09710.
  Very-long-chain acyl-CoA <=> Very-long-chain alpha-carboxyacyl-CoA. ATP + Very-long-chain acyl-CoA + HCO3- <=> ADP + Orthophosphate + Very-long-chain alpha-carboxyacyl-CoA (R13256, EC 6.4.1.-). Catalysed by acetyl-CoA/propionyl-CoA/long-chain acyl-CoA carboxylase, biotin carboxylase, biotin carboxyl carrier protein: MNVM_30250; propionyl-CoA/long-chain acyl-CoA carboxylase carboxyl transferase subunit: MNVM_30310.
  Links Long-chain (3R)-3-hydroxyacyl-[acyl-carrier protein] and Long-chain trans-2-enoyl-[acyl-carrier protein]. Long-chain (3R)-3-hydroxyacyl-[acyl-carrier protein] <=> Long-chain trans-2-enoyl-[acyl-carrier protein] + H2O (R13260, EC 4.2.1.-). Catalysed by meromycolic acid (3R)-3-hydroxyacyl-[acyl-carrier protein] dehydratase HadB: hadB; meromycolic acid (3R)-3-hydroxyacyl-[acyl-carrier protein] dehydratase HadAB: MNVM_19590.
  Links Very-long-chain (3R)-3-hydroxyacyl-[acyl-carrier protein] and Very-long-chain 3-oxoacyl-[acyl-carrier protein]. Very-long-chain (3R)-3-hydroxyacyl-[acyl-carrier protein] + NADP+ <=> Very-long-chain 3-oxoacyl-[acyl-carrier protein] + NADPH + H+ (R13263, EC 1.1.1.-). Catalysed by meromycolic acid 3-oxoacyl-[acyl-carrier protein] reductase: fabG_5.
  Links Very-long-chain (3R)-3-hydroxyacyl-[acyl-carrier protein] and Very-long-chain trans-2-enoyl-[acyl-carrier protein]. Very-long-chain (3R)-3-hydroxyacyl-[acyl-carrier protein] <=> Very-long-chain trans-2-enoyl-[acyl-carrier protein] + H2O (R13264, EC 4.2.1.-). Catalysed by meromycolic acid (3R)-3-hydroxyacyl-[acyl-carrier protein] dehydratase HadB: hadB; meromycolic acid (3R)-3-hydroxyacyl-[acyl-carrier protein] dehydratase HadAB: MNVM_19590.
  Links Very-long-chain acyl-[acyl-carrier protein] and Very-long-chain trans-2-enoyl-[acyl-carrier protein]. Very-long-chain acyl-[acyl-carrier protein] + NAD+ <=> Very-long-chain trans-2-enoyl-[acyl-carrier protein] + NADH + H+ (R13265, EC 1.3.1.118). Catalysed by meromycolic acid enoyl-[acyl-carrier protein] reductase: inhA.
  Meromycolic acid <=> Meromycoloyl-[acp Pks13]. ATP + Meromycolic acid + Acyl-carrier protein <=> AMP + Diphosphate + Meromycoloyl-[acp Pks13] (R13274, EC 6.2.1.-). Catalysed by fatty acyl-AMP ligase FadD32: fadD32 (MNVM_20660), MNVM_28120.
  Trehalose monomycolate <=> Trehalose dimycolate + alpha,alpha-Trehalose. 2 Trehalose monomycolate <=> alpha,alpha-Trehalose + Trehalose dimycolate (R13277, EC 2.3.1.122). Catalysed by diacylglycerol O-acyltransferase / trehalose O-mycolyltransferase / mycolyltransferase Ag85: fbpC, fbpA, fbpB_1, fbpB_2.
  Trehalose dimycolate <=> Mycolic acid. Trehalose dimycolate + H2O <=> Mycolic acid + Trehalose monomycolate (R13279). Catalysed by trehalose dimycolate hydrolase: cut3 (MNVM_27970).
  UDP-glucose <=> D-Glucose 1-phosphate. UTP + D-Glucose 1-phosphate <=> Diphosphate + UDP-glucose (R00289, EC 2.7.7.9). Catalysed by UTP--glucose-1-phosphate uridylyltransferase: galU (MNVM_09010).
  UDP-glucose <=> Amylose. UDP-glucose + Amylose <=> UDP + Amylose (R00292, EC 2.4.1.11). Catalysed by glycogen synthase: MNVM_32960.
  Sucrose <=> D-Fructose. Sucrose + H2O <=> D-Fructose + D-Glucose (R00801, EC 3.2.1.20). Catalysed by alpha-glucosidase: aglA (MNVM_04550).
  UDP-glucose <=> alpha,alpha'-Trehalose 6-phosphate. UDP-glucose + alpha-D-Glucose 6-phosphate <=> UDP + alpha,alpha'-Trehalose 6-phosphate (R02737, EC 2.4.1.15). Catalysed by trehalose 6-phosphate synthase: otsA (MNVM_24590).
  alpha,alpha'-Trehalose 6-phosphate <=> alpha,alpha-Trehalose. alpha,alpha'-Trehalose 6-phosphate + H2O <=> alpha,alpha-Trehalose + Orthophosphate (R02778, EC 3.1.3.12). Catalysed by trehalose 6-phosphate phosphatase: otsB (MNVM_28620).
  (S)-3-Methyl-2-oxopentanoic acid + Enzyme N6-(lipoyl)lysine <=> [Dihydrolipoyllysine-residue (2-methylpropanoyl)transferase] S-(2-methylbutanoyl)dihydrolipoyllysine + CO2 (R04225, EC 1.2.4.4). Catalysed by 2-oxoisovalerate dehydrogenase E1 component subunit alpha: bkdA (MNVM_04700); 2-oxoisovalerate dehydrogenase E1 component subunit beta: pdhB (MNVM_04690).
  Enzyme N6-(dihydrolipoyl)lysine + NAD+ <=> Enzyme N6-(lipoyl)lysine + NADH + H+ (R07618, EC 1.8.1.4). Catalysed by dihydrolipoyl dehydrogenase: lpdA.
  Long-chain acyl-[acyl-carrier protein] + NAD+ <=> Long-chain trans-2-enoyl-[acyl-carrier protein] + NADH + H+ (R13261, EC 1.3.1.118). Catalysed by meromycolic acid enoyl-[acyl-carrier protein] reductase: inhA.

[Modules complete in this genome]
  Valine/isoleucine biosynthesis, pyruvate => valine / 2-oxobutanoate => isoleucine (M00019)
  Cysteine biosynthesis, serine => cysteine (M00021)
  Histidine biosynthesis, PRPP => histidine (M00026)
  Glyoxylate cycle (M00012)
  Pantothenate biosynthesis, valine/L-aspartate => pantothenate (M00119)
  Threonine biosynthesis, aspartate => homoserine => threonine (M00018)
  Leucine biosynthesis, 2-oxoisovalerate => 2-oxoisocaproate (M00432)
  Siroheme biosynthesis, glutamyl-tRNA => siroheme (M00846)
  dTDP-L-Rha biosynthesis, Glc-1P => dTDP-L-Rha (M00793)
  Ergothioneine biosynthesis, bacteria, histidine => ergothioneine (M01062)
